Path2Models BMID000000141451: N-Glycan biosynthesis
Organism: Bradyrhizobium japonicum USDA 6
1 reaction and 2 genes.
The model assigns no subsystems; reactions are grouped by the KEGG pathway of their KEGG reaction, so a group may be only a fragment of its pathway. Arrows are two-way because the pipeline did not curate directions.

- H(+) + GDP-alpha-D-mannose + Dolichyl phosphate <-> Dolichyl phosphate D-mannose + GDP(2-) in the intracellular. GDPmannose:dolichyl-phosphate O-beta-D-mannosyltransferase (EC 2.4.1.83), encoded by BJ6T_37280 or BJ6T_40960.